Path2Models BMID000000141123: Chloroalkane and chloroalkene degradation
Organism: Geobacillus sp. (strain C56-T3)
7 reactions and 11 genes.
The model assigns no subsystems; reactions are grouped by the KEGG pathway of their KEGG reaction, so a group may be only a fragment of its pathway. Arrows are two-way because the pipeline did not curate directions.

reaction | equation | compartment | EC | gene rule | PMID
MNXR16035_i: R05351 | H(+) + NADH(2-) + acetyl-CoA(4-) ⇌ CoA + oxirane + NAD(+) | intracellular | 1.1.1.- | GC56T3_0578 | -
MNXR15972_i: trans-3-Chloro-2-propene-1-ol:NAD+ oxidoreductase | H(+) + NADH(2-) + trans-3-Chloroallyl aldehyde ⇌ 3-chloroprop-2-en-1-ol + NAD(+) | intracellular | 1.1.1.1 | GC56T3_0718 or GC56T3_2812 | -
MNXR15973_i: cis-3-chloro-2-propene-1-ol:NAD+ oxidoreductase | H(+) + NADH(2-) + cis-3-Chloroallyl aldehyde ⇌ cis-3-chloroprop-2-en-1-ol + NAD(+) | intracellular | 1.1.1.1 | GC56T3_0718 or GC56T3_2812 | -
MNXR16009_i: Chloroacetaldehyde:NAD+ oxidoreductase | 2 H(+) + NADH(2-) + chloroacetate ⇌ chloroacetaldehyde + H2O + NAD(+) | intracellular | 1.2.1.-, 1.2.1.3 | GC56T3_0175 or GC56T3_0427 or GC56T3_1548 or GC56T3_2046 or GC56T3_2131 or GC56T3_2813 or GC56T3_3211 | -
MNXR15975_i: R05237 | H2O + trans-3-Chloroallyl aldehyde ⇌ 2 H(+) + 3-chloroacrylate | intracellular | 1.2.1.3 | GC56T3_0175 or GC56T3_0427 or GC56T3_1548 or GC56T3_2046 or GC56T3_2131 or GC56T3_2813 or GC56T3_3211 | -
MNXR59811_i: R05238 | H2O + cis-3-Chloroallyl aldehyde ⇌ 2 H(+) + cis-3-Chloroacrylic acid | intracellular | 1.2.1.3 | GC56T3_0175 or GC56T3_0427 or GC56T3_1548 or GC56T3_2046 or GC56T3_2131 or GC56T3_2813 or GC56T3_3211 | -
MNXR9912_i: Chloroacetic acid halidohydrolase | H(+) + glycolate + Cl(-) ⇌ chloroacetate + H2O | intracellular | 3.8.1.10, 3.8.1.2, 3.8.1.3, 3.8.1.9 | MetaCyc_GI2V_2099_MONOMER | -

Genes: GC56T3_0578, GC56T3_0718, GC56T3_2812, GC56T3_0175, GC56T3_0427, GC56T3_1548, GC56T3_2046, GC56T3_2131, GC56T3_2813, GC56T3_3211, MetaCyc_GI2V_2099_MONOMER